L_acidophilus_NCFM (cumbof/muODE): genome-scale metabolic model of an organism or community that the file does not name
File L_acidophilus_NCFM.xml.gz in the GitHub repository cumbof/muODE.
gapseq version: 2.1.0; Sequence DB version: 1.5 (Bacteria, 2026-05-29)

The model has 1432 reactions, 1220 metabolites and 360 genes. Metabolites by compartment: cytosol 1058, extracellular space 151, periplasm 11.

Subsystems (reactions, genes):
- Reactions with no subsystem: 346, 89
- Exchange and demand reactions: 152, 0
- heterolactic fermentation: 84, 21
- glycolysis III (from glucose): 77, 9
- 1,3-propanediol biosynthesis (engineered): 63, 4
- BIFIDOSHUNT2: 62, 15
- Bifidobacterium shunt: 61, 15
- glycogen degradation I: 54, 10
- sucrose degradation III (sucrose invertase): 47, 9
- glycogen degradation II: 45, 2
- MUC-GLYCAN DEG: 45, 13
- ethanol degradation II: 44, 9
- glucose and glucose-1-phosphate degradation: 42, 1
- GDP-glucose biosynthesis: 42, 1
- trehalose degradation IV: 41, 2
- anteiso-branched-chain fatty acid biosynthesis: 41, 6
- odd iso-branched-chain fatty acid biosynthesis: 41, 6
- even iso-branched-chain fatty acid biosynthesis: 41, 6
- glycolysis I (from glucose 6-phosphate): 40, 9
- palmitate biosynthesis I (type I fatty acid synthase): 40, 5
- trehalose degradation I (low osmolarity): 39, 3
- glycolysis IV (plant cytosol): 37, 8
- trehalose degradation II (cytosolic): 37, 0
- glycolysis II (from fructose 6-phosphate): 36, 8
- CDP-diacylglycerol biosynthesis I: 34, 2
- CDP-diacylglycerol biosynthesis III: 34, 2
- CDP-diacylglycerol biosynthesis II: 34, 2
- mycolate biosynthesis: 33, 2
- type I lipoteichoic acid biosynthesis (S. aureus): 32, 5
- D-mannose degradation I: 32, 7
- fatty acid elongation -- saturated: 32, 1
- palmitate biosynthesis II (type II fatty acid synthase): 32, 5
- cis-vaccenate biosynthesis: 32, 5
- stearate biosynthesis II (bacteria and plants): 32, 5
- palmitoleate biosynthesis I (from (5Z)-dodec-5-enoate): 32, 5
- melibiose degradation: 31, 1
- PWY-8279: 31, 5
- pyruvate fermentation to butanol I: 29, 9
- isoprene biosynthesis II (engineered): 29, 7
- mevalonate pathway I: 27, 7
- methylglyoxal degradation III: 27, 8
- streptorubin B biosynthesis: 27, 1
- pyruvate fermentation to isobutanol (engineered): 26, 9
- L-tryptophan degradation V (side chain pathway): 26, 9
- 8-amino-7-oxononanoate biosynthesis I: 26, 1
- gondoate biosynthesis (anaerobic): 26, 1
- oleate biosynthesis IV (anaerobic): 26, 1
- (5Z)-dodecenoate biosynthesis II: 26, 1
- (5Z)-dodecenoate biosynthesis I: 26, 1
- mevalonate pathway II (archaea): 25, 5
- stearate biosynthesis IV: 25, 5
- L-glutamate degradation V (via hydroxyglutarate): 24, 2
- octane oxidation: 24, 2
- aromatic biogenic amine degradation (bacteria): 24, 2
- acetylene degradation: 23, 13
- ethanolamine utilization: 23, 13
- L-lysine fermentation to acetate and butanoate: 23, 6
- pyruvate fermentation to butanol II (engineered): 23, 2
- hypotaurine degradation: 23, 2
- limonene degradation IV (anaerobic): 23, 2
- (S)-propane-1,2-diol degradation: 23, 13
- pyruvate fermentation to butanoate: 22, 1
- pyrimidine ribonucleosides salvage I: 22, 1
- L-valine degradation II: 22, 9
- formaldehyde assimilation II (assimilatory RuMP Cycle): 22, 3
- L-isoleucine degradation I: 22, 2
- butanol and isobutanol biosynthesis (engineered): 21, 9
- 2-methylpropene degradation: 21, 2
- methyl tert-butyl ether degradation: 21, 2
- 2-deoxy-D-ribose degradation II: 21, 2
- platensimycin biosynthesis: 21, 4
- tRNA charging: 21, 21
- ethanol degradation I: 20, 8
- pyruvate fermentation to ethanol I: 20, 8
- pyruvate fermentation to ethanol III: 20, 8
- acetoacetate degradation (to acetyl CoA): 20, 1
- glutaryl-CoA degradation: 20, 1
- ethylmalonyl-CoA pathway: 20, 1
- pyruvate fermentation to acetone: 20, 1
- pyruvate fermentation to hexanol (engineered): 20, 1
- isopropanol biosynthesis (engineered): 20, 1
- (R)- and (S)-3-hydroxybutanoate biosynthesis (engineered): 20, 1
- 4-oxopentanoate degradation: 20, 1
- PWY-8425: 20, 1
- oleate beta-oxidation: 20, 1
- polyhydroxybutanoate biosynthesis: 20, 1
- pyruvate fermentation to ethanol II: 19, 9
- L-tyrosine degradation V (Stickland reaction): 19, 4
- fatty acid beta-oxidation I: 19, 1
- ethylbenzene degradation (anaerobic): 19, 1
- 4-ethylphenol degradation (anaerobic): 19, 1
- benzoyl-CoA biosynthesis: 19, 1
- androstenedione degradation: 19, 1
- cholesterol degradation to androstenedione I (cholesterol oxidase): 19, 1
- cholesterol degradation to androstenedione II (cholesterol dehydrogenase): 19, 1
- sitosterol degradation to androstenedione: 19, 1
- fatty acid salvage: 19, 1
- androstenedione degradation II (anaerobic): 19, 1
- 8-amino-7-oxononanoate biosynthesis IV: 19, 1
- UTP and CTP dephosphorylation I: 18, 9
- Entner-Doudoroff pathway III (semi-phosphorylative): 18, 4
- L-phenylalanine degradation VI (Stickland reaction): 18, 4
- 3-methylbutanol biosynthesis (engineered): 18, 8
- inosine 5'-phosphate degradation: 17, 2
- adenosine nucleotides degradation II: 17, 2
- oleate biosynthesis III (cyanobacteria): 17, 0
- palmitoleate biosynthesis III (cyanobacteria): 17, 0
- gluconeogenesis I: 16, 8
- PWY-8017-2: 16, 4
- L-tryptophan degradation IV (via indole-3-lactate): 16, 4
- alpha-tomatine degradation: 15, 8
- NAD salvage pathway III (to nicotinamide riboside): 15, 1
- guanosine nucleotides degradation III: 15, 1
- tunicamycin biosynthesis: 15, 1
- guanine and guanosine salvage II: 15, 4
- PEPTIDOGLYCANSYN-PWY2: 14, 10
- sucrose degradation II (sucrose synthase): 14, 4
- D-galactose degradation I (Leloir pathway): 14, 5
- starch biosynthesis: 14, 5
- sucrose degradation IV (sucrose phosphorylase): 13, 4
- N10-formyl-tetrahydrofolate biosynthesis: 13, 5
- LNT-DEGRADATION: 13, 20
- pyrimidine deoxyribonucleosides salvage: 12, 4
- UDP-N-acetylmuramoyl-pentapeptide biosynthesis II (lysine-containing): 12, 8
- L-phenylalanine degradation II (anaerobic): 12, 4
- L-tyrosine degradation II: 12, 3
- 4-hydroxyphenylpyruvate biosynthesis: 12, 3
- L-tyrosine degradation IV (to 4-methylphenol): 12, 3
- L-tyrosine degradation I: 12, 3
- L-tyrosine biosynthesis I: 12, 3
- PWY-8427: 12, 1
- L-isoleucine biosynthesis I (from threonine): 11, 2
- pyrimidine deoxyribonucleotides de novo biosynthesis II: 11, 5
- purine deoxyribonucleosides salvage: 11, 7
- L-phenylalanine biosynthesis I: 11, 3
- UMP biosynthesis II: 11, 9
- FOLATE-SYN-GS1: 11, 4
- L-isoleucine biosynthesis II: 10, 2
- L-isoleucine biosynthesis III: 10, 2
- L-isoleucine biosynthesis IV: 10, 2
- L-valine biosynthesis: 10, 2
- EXC-STARCH-N27: 10, 11
- UDP-N-acetylmuramoyl-pentapeptide biosynthesis I (meso-diaminopimelate containing): 10, 8
- formaldehyde assimilation I (serine pathway): 10, 5
- peptidoglycan recycling I: 10, 6
- L-lysine biosynthesis II: 10, 9
- tetrahydrofolate biosynthesis: 10, 3
- glycogen biosynthesis I (from ADP-D-Glucose): 10, 4
- glycogen biosynthesis III (from alpha-maltose 1-phosphate): 10, 4
- Calvin-Benson-Bassham cycle: 10, 5
- reductive glycine pathway of autotrophic CO2 fixation: 9, 7
- TCA cycle VIII (Chlamydia): 9, 5
- indole-3-acetate biosynthesis VI (bacteria): 9, 3
- UDP-N-acetyl-D-glucosamine biosynthesis I: 9, 4
- 1,3-dimethylbenzene degradation to 3-methylbenzoate: 9, 1
- 1,4-dimethylbenzene degradation to 4-methylbenzoate: 9, 1
- di-trans,poly-cis-undecaprenyl phosphate biosynthesis: 9, 1
- fatty acid biosynthesis initiation I: 9, 1
- pyruvate decarboxylation to acetyl CoA: 8, 2
- pyrimidine deoxyribonucleotides de novo biosynthesis I: 8, 11
- pyrimidine deoxyribonucleotides biosynthesis from CTP: 8, 11
- pyrimidine deoxyribonucleotide phosphorylation: 8, 4
- purine nucleobases degradation II (anaerobic): 8, 7
- L-glutamate degradation II: 8, 4
- UMP biosynthesis I: 8, 8
- UMP biosynthesis III: 8, 9
- UDP-N-acetylmuramoyl-pentapeptide biosynthesis III (meso-diaminopimelate containing): 8, 6
- pentose phosphate pathway (non-oxidative branch) II: 8, 3
- formaldehyde oxidation I: 8, 3
- glucosylglycerol biosynthesis: 8, 3
- inosine-5'-phosphate biosynthesis I: 8, 4
- mandelate degradation I: 8, 0
- 3-chlorotoluene degradation II: 8, 1
- toluene degradation to benzoate: 8, 1
- pyruvate fermentation to (R)-acetoin I: 7, 1
- pyruvate fermentation to (R)-acetoin II: 7, 1
- pyruvate fermentation to (S)-acetoin: 7, 1
- NAD phosphorylation and dephosphorylation: 7, 2
- glycine cleavage: 7, 2
- 2-oxoisovalerate decarboxylation to isobutanoyl-CoA: 7, 2
- 2-oxoglutarate decarboxylation to succinyl-CoA: 7, 2
- ammonia assimilation cycle III: 7, 2
- L-asparagine biosynthesis III (tRNA-dependent): 7, 4
- UDP-alpha-D-glucose biosynthesis I: 7, 3
- guanosine ribonucleotides de novo biosynthesis: 7, 4
- L-aspartate degradation I: 7, 3
- L-aspartate biosynthesis: 7, 3
- sulfolactate degradation III: 7, 3
- (R)-cysteate degradation: 7, 3
- L-lysine biosynthesis I: 7, 7
- L-lysine biosynthesis VI: 7, 7
- L-lysine degradation V: 7, 4
- THRBIOSYN-GS: 7, 6
- photorespiration II: 7, 4
- GDP-mannose biosynthesis: 7, 3
- 1,5-anhydrofructose degradation: 7, 2
- L-methionine biosynthesis I: 7, 1
- L-cysteine degradation II: 7, 1
- S-(6-hydroxy-4-methylhexan-4-yl)-L-cysteinylglycine degradation: 7, 1
- folate polyglutamylation: 7, 4
- m-cresol degradation: 7, 1
- 2,5-xylenol and 3,5-xylenol degradation: 7, 1
- (aminomethyl)phosphonate degradation: 6, 2
- glyphosate degradation III: 6, 2
- pyrimidine deoxyribonucleotides de novo biosynthesis III: 6, 10
- NAD phosphorylation and transhydrogenation: 6, 1
- PWY-8148: 6, 1
- adenine and adenosine salvage II: 6, 3
- (S)-lactate fermentation to propanoate, acetate and hydrogen: 6, 9
- L-isoleucine biosynthesis V: 6, 1
- L-threonine degradation I: 6, 5
- L-alanine degradation I: 6, 2
- ansatrienin biosynthesis: 6, 2
- PWY-8072: 6, 2
- L-lysine biosynthesis III: 6, 6
- L-lysine degradation X: 6, 4
- vancomycin resistance II: 6, 2
- L-cysteine biosynthesis I: 6, 2
- L-cysteine biosynthesis III (from L-homocysteine): 6, 1
- folate transformations I: 6, 4
- IMPSYN-HIGH-HCO3: 6, 4
- lactose degradation III: 6, 12
- D-phenylglycine degradation: 6, 0
- bile acids deconjugation: 6, 2
- acyl-[acyl-carrier protein] thioesterase pathway: 6, 4
- palmitoleate biosynthesis II (plants and bacteria): 6, 4
- bacterial bioluminescence: 6, 4
- mycobacterial sulfolipid biosynthesis: 6, 4
- poly(ribitol phosphate) wall teichoic acid biosynthesis I (B. subtilis): 5, 10
- poly(ribitol phosphate) wall teichoic acid biosynthesis II (S. aureus): 5, 10
- poly(3-O-beta-D-glucopyranosyl-N-acetylgalactosamine 1-phosphate) wall teichoic acid biosynthesis: 5, 10
- poly(glycerol phosphate) wall teichoic acid biosynthesis: 5, 10
- adenosine ribonucleotides de novo biosynthesis: 5, 3
- coenzyme A biosynthesis I (prokaryotic): 5, 3
- NAD salvage pathway I (PNC VI cycle): 5, 3
- UTP and CTP de novo biosynthesis: 5, 3
- adenine and adenosine salvage III: 5, 3
- adenine salvage: 5, 2
- 2'-deoxy-alpha-D-ribose 1-phosphate degradation: 5, 3
- cis-genanyl-CoA degradation: 5, 1
- glutaminyl-tRNAgln biosynthesis via transamidation: 5, 2
- L-lysine degradation I: 5, 3
- L-ornithine degradation II (Stickland reaction): 5, 2
- staphyloferrin A biosynthesis: 5, 2
- staphylopine biosynthesis: 5, 2
- PWY-8140: 5, 2
- L-cysteine biosynthesis VII (from S-sulfo-L-cysteine): 5, 2
- ethylene glycol biosynthesis (engineered): 5, 8
- erythritol biosynthesis I: 5, 8
- chitin derivatives degradation: 5, 2
- pentose phosphate pathway (oxidative branch) I: 5, 2
- dTDP-L-rhamnose biosynthesis: 5, 1
- streptomycin biosynthesis: 5, 1
- CDP-6-deoxy-D-gulose biosynthesis: 5, 1
- sedoheptulose bisphosphate bypass: 5, 2
- 5-aminoimidazole ribonucleotide biosynthesis I: 5, 5
- 5-aminoimidazole ribonucleotide biosynthesis II: 5, 5
- pyrimidine ribonucleosides salvage II: 5, 2
- 4-nitrotoluene degradation I: 5, 2
- p-cymene degradation to p-cumate: 5, 2
- (-)-dehydrodiconiferyl alcohol degradation: 5, 2
- inulin degradation: 5, 2
- cyclopropane fatty acid (CFA) biosynthesis: 5, 1
- peptidoglycan maturation (meso-diaminopimelate containing): 5, 5
- S-adenosyl-L-methionine salvage I: 4, 2
- PWY-6151-GS: 4, 2
- adenine and adenosine salvage I: 4, 1
- pyruvate fermentation to acetate II: 4, 7
- L-carnitine degradation III: 4, 2
- L-threonine degradation IV: 4, 1
- 2-deoxy-D-ribose degradation I: 4, 2
- L-aspartate degradation II (aerobic): 4, 2
- L-aspartate degradation III (anaerobic): 4, 2
- L-asparagine degradation I: 4, 1
- L-glutamine degradation I: 4, 1
- L-glutamate biosynthesis I: 4, 1
- Salmonella enterica serotype O:54 O antigen biosynthesis: 4, 3
- Escherichia coli serotype O:85/Salmonella enterica serotype O:17 O antigen biosynthesis: 4, 3
- Escherichia coli serotype O:1B/Salmonella enterica serotype O:42 O antigen biosynthesis: 4, 3
- L-homoserine biosynthesis: 4, 4
- 4-aminobutanoate degradation III: 4, 1
- N-acetylglucosamine degradation I: 4, 2
- sucrose biosynthesis III: 4, 1
- purine ribonucleosides degradation: 4, 2
- L-leucine degradation IV (Stickland reaction): 4, 2
- maltose degradation: 4, 2
- tetrahydrofolate biosynthesis II: 4, 1
- kojibiose degradation: 4, 2
- choline biosynthesis III: 4, 1
- phosphatidylcholine biosynthesis I: 4, 1
- L-glutamate degradation XI (reductive Stickland reaction): 4, 1
- adenosine deoxyribonucleotides de novo biosynthesis II: 4, 1
- guanosine deoxyribonucleotides de novo biosynthesis II: 4, 1
- oleandomycin activation/inactivation: 3, 15
- UTP and CTP dephosphorylation II: 3, 8
- ATP biosynthesis: 3, 7
- NAD biosynthesis from 2-amino-3-carboxymuconate semialdehyde: 3, 2
- NAD salvage pathway II (PNC IV cycle): 3, 2
- NAD de novo biosynthesis IV (anaerobic): 3, 2
- NAD de novo biosynthesis III: 3, 2
- NAD de novo biosynthesis I (from aspartate): 3, 2
- CMP phosphorylation: 3, 2
- guanine and guanosine salvage: 3, 2
- gallate degradation III (anaerobic): 3, 5
- lactate fermentation to acetate, CO2 and hydrogen (Desulfovibrionales): 3, 5
- acetate and ATP formation from acetyl-CoA I: 3, 5
- PWY-8328: 3, 0
- acetate conversion to acetyl-CoA: 3, 0
- L-glutamine biosynthesis I: 3, 1
- ammonia assimilation cycle II: 3, 1
- mycolyl-arabinogalactan-peptidoglycan complex biosynthesis: 3, 1
- UDP-alpha-D-galactose biosynthesis: 3, 1
- purine nucleobases degradation I (anaerobic): 3, 5
- ppGpp biosynthesis: 3, 2
- citrate degradation: 3, 2
- UDP-N-acetyl-alpha-D-mannosaminouronate biosynthesis: 3, 2
- dipicolinate biosynthesis: 3, 4
- PWY-8086-GS: 3, 4
- 1,2-dichloroethane degradation: 3, 2
- D-sorbitol degradation I: 3, 0
- sucrose degradation VII (sucrose 3-dehydrogenase): 3, 0
- sucrose degradation I (sucrose phosphotransferase): 3, 0
- CMP-legionaminate biosynthesis I: 3, 2
- beta-(1,4)-mannan degradation: 3, 2
- beta-1,4-D-mannosyl-N-acetyl-D-glucosamine degradation: 3, 2
- PWY3O-1743: 3, 1
- putrescine degradation I: 3, 2
- putrescine degradation IV: 3, 2
- putrescine degradation V: 3, 2
- reductive acetyl coenzyme A pathway I (homoacetogenic bacteria): 3, 3
- LWP-GS: 3, 3
- formate assimilation into 5,10-methylenetetrahydrofolate: 3, 3
- glycine betaine degradation I: 3, 1
- glycine betaine degradation III: 3, 1
- ribose phosphorylation: 3, 3
- pyrimidine ribonucleosides salvage III: 3, 2
- L-alanine biosynthesis I: 3, 1
- L-leucine degradation I: 3, 1
- L-leucine biosynthesis: 3, 1
- L-valine degradation III (oxidative Stickland reaction): 3, 1
- PWY-8184: 3, 1
- L-leucine degradation V (oxidative Stickland reaction): 3, 1
- L-valine degradation I: 3, 1
- methylerythritol phosphate pathway I: 3, 2
- methylerythritol phosphate pathway II: 3, 2
- 4-hydroxymandelate degradation: 3, 0
- L-threonine biosynthesis: 3, 2
- trehalose biosynthesis IV: 3, 2
- oxalate degradation II: 3, 3
- pyrimidine deoxyribonucleosides degradation: 3, 0
- pyrimidine ribonucleosides degradation: 3, 0
- N-acetyl-D-galactosamine degradation: 3, 2
- D-galactosamine and N-acetyl-D-galactosamine degradation: 3, 2
- thiamine salvage IV (yeast): 3, 2
- amygdalin and prunasin degradation: 3, 1
- phosphopantothenate biosynthesis I: 3, 1
- lactose and galactose degradation I: 3, 9
- L-methionine degradation II: 3, 1
- thiazole component of thiamine diphosphate biosynthesis II: 3, 3
- thiazole component of thiamine diphosphate biosynthesis I: 3, 3
- THIAZOLE-SYN-GS1: 3, 3
- vanillin and vanillate degradation I: 3, 1
- vanillin and vanillate degradation II: 3, 1
- pinoresinol degradation: 3, 1
- thioredoxin pathway: 3, 2
- glutathione-glutaredoxin redox reactions: 3, 0
- citrate lyase activation: 3, 4
- PPI-HYD: 2, 1
- pyruvate fermentation to acetoin III: 2, 1
- NA-F0F1ATPSYN: 2, 7
- PI-ABC-TRANS: 2, 9
- molybdenum cofactor biosynthesis: 2, 7
- arsenate detoxification I: 2, 9
- glutathione-peroxide redox reactions: 2, 1
- NAD biosynthesis III (from nicotinamide): 2, 1
- NAD salvage pathway IV (from nicotinamide riboside): 2, 1
- urea cycle: 2, 4
- flavin biosynthesis IV (mammalian): 2, 1
- flavin biosynthesis I (bacteria and plants): 2, 1
- L-methionine degradation I (to L-homocysteine): 2, 1
- S-adenosyl-L-methionine cycle II: 2, 1
- S-adenosyl-L-methionine biosynthesis: 2, 1
- SO4ASSIM-PWY2: 2, 1
- lactate biosynthesis (archaea): 2, 1
- L-rhamnose degradation II: 2, 1
- L-lactaldehyde degradation (aerobic): 2, 1
- L-malate degradation II: 2, 1
- 2-aminoethylphosphonate degradation I: 2, 1
- 2-hydroxypenta-2,4-dienoate degradation: 2, 1
- triethylamine degradation: 2, 1
- sulfoacetaldehyde degradation IV: 2, 1
- glycine degradation (Stickland reaction): 2, 4
- partial TCA cycle (obligate autotrophs): 2, 2
- reductive TCA cycle II: 2, 3
- ectoine biosynthesis: 2, 3
- spermidine biosynthesis II: 2, 3
- PWY-6559-2: 2, 3
- norspermidine biosynthesis: 2, 3
- grixazone biosynthesis: 2, 3
- L-methionine biosynthesis IV: 2, 3
- cremeomycin biosynthesis: 2, 3
- L-asparagine biosynthesis I: 2, 2
- L-arginine biosynthesis I (via L-ornithine): 2, 4
- ARGSYN-SUCC-PWY: 2, 4
- L-arginine biosynthesis II (acetyl cycle): 2, 4
- L-arginine biosynthesis III (via N-acetyl-L-citrulline): 2, 4
- L-arginine biosynthesis IV (archaebacteria): 2, 4
- pyruvate fermentation to lactate: 2, 3
- vancomycin resistance I: 2, 1
- TCA cycle IV (2-oxoglutarate decarboxylase): 2, 2
- D-xylose degradation IV: 2, 1
- glycine biosynthesis IV: 2, 0
- glycerol degradation I: 2, 2
- glycine biosynthesis I: 2, 1
- PRPP biosynthesis: 2, 2
- pentose phosphate pathway (non-oxidative branch): 2, 1
- RIB5PISOM-RXN-PWY: 2, 1
- GAPDHSYNEC-RXN-PWY: 2, 1
- methylaspartate cycle: 2, 2
- TCA cycle I (prokaryotic): 2, 2
- mono-trans, poly-cis decaprenyl phosphate biosynthesis: 2, 1
- bisabolene biosynthesis (engineered): 2, 1
- formaldehyde oxidation VII (THF pathway): 2, 1
- xanthine and xanthosine salvage: 2, 2
- autoinducer AI-2 biosynthesis I: 2, 1
- autoinducer AI-2 biosynthesis II (Vibrio): 2, 1
- D-arabinose degradation I: 2, 1
- ethylene glycol degradation: 2, 1
- oxalate degradation III: 2, 3
- adenine and adenosine salvage V: 2, 1
- purine deoxyribonucleosides degradation I: 2, 1
- trehalose degradation VI (periplasmic): 2, 1
- tetrahydrofolate salvage from 5,10-methenyltetrahydrofolate: 2, 1
- L-tyrosine biosynthesis II: 2, 3
- L-phenylalanine biosynthesis II: 2, 3
- L-tyrosine biosynthesis III: 2, 3
- L-homocysteine biosynthesis: 2, 2
- pyridoxal 5'-phosphate biosynthesis I: 2, 2
- fructose degradation: 2, 2
- L-lysine degradation IV: 2, 2
- glycine betaine biosynthesis I (Gram-negative bacteria): 2, 1
- choline degradation I: 2, 1
- glycine betaine biosynthesis II (Gram-positive bacteria): 2, 1
- 1,2-propanediol biosynthesis from lactate (engineered): 2, 7
- hydroxymethylpyrimidine salvage: 2, 1
- dimethyl sulfide biosynthesis from methionine: 2, 1
- benzoyl-CoA degradation III (anaerobic): 2, 2
- 4-coumarate degradation (anaerobic): 2, 1
- 4-coumarate degradation (aerobic): 2, 1
- trans-caffeate degradation (aerobic): 2, 1
- galactolipid biosynthesis II: 2, 1
- NADH repair (prokaryotes): 2, 1
- NADPH repair (prokaryotes): 2, 1
- molybdopterin biosynthesis: 2, 2
- [2Fe-2S] iron-sulfur cluster biosynthesis: 2, 2
- tRNA-uridine 2-thiolation and selenation (bacteria): 2, 2
- bis(guanylyl molybdopterin) cofactor sulfurylation: 2, 2
- cytidylyl molybdenum cofactor sulfurylation: 2, 2
- L-alanine biosynthesis III: 2, 2
- long chain fatty acid ester synthesis (engineered): 1, 1
- arsenate detoxification III (mycothiol): 1, 7
- arsenate detoxification II: 1, 7
- roxarsone degradation I: 1, 7
- PWY-8421: 1, 7
- PWY-8422: 1, 7
- PWY-8423: 1, 7
- PWY2B4Q-9: 1, 7
- guadinomine B biosynthesis: 1, 2
- adenine and adenosine salvage VI: 1, 0
- methylglyoxal degradation VII: 1, 1
- methylgallate degradation: 1, 1
- protocatechuate degradation I (meta-cleavage pathway): 1, 1
- sulfoacetaldehyde degradation I: 1, 1
- sulfolactate degradation II: 1, 1
- trans-4-hydroxy-L-proline degradation II: 1, 2
- L-arabinose degradation III: 1, 2
- D-galacturonate degradation II: 1, 2
- D-galactarate degradation II: 1, 2
- D-glucarate degradation II: 1, 2
- D-glucuronate degradation II: 1, 2
- L-lyxonate degradation: 1, 2
- D-xylose degradation V: 1, 2
- oxalate degradation IV: 1, 2
- CO2 fixation into oxaloacetate (anaplerotic): 1, 1
- glycine biosynthesis III: 1, 2
- CMP-N-acetylneuraminate biosynthesis II (bacteria): 1, 0
- UDP-N-acetyl-D-galactosamine biosynthesis I: 1, 1
- teichuronic acid biosynthesis (B. subtilis 168): 1, 1
- desferrioxamine E biosynthesis: 1, 1
- desferrioxamine B biosynthesis: 1, 1
- bisucaberin biosynthesis: 1, 1
- aminopropylcadaverine biosynthesis: 1, 1
- PWY0-1601: 1, 1
- L-asparagine biosynthesis II: 1, 2
- PWY-8402: 1, 0
- PWY-8419: 1, 1
- 5,6-dimethylbenzimidazole biosynthesis I (aerobic): 1, 1
- roseoflavin biosynthesis: 1, 1
- L-arginine degradation IV (arginine decarboxylase/agmatine deiminase pathway): 1, 1
- putrescine biosynthesis I: 1, 1
- putrescine biosynthesis II: 1, 1
- spermidine biosynthesis III: 1, 1
- arginine dependent acid resistance: 1, 1
- L-arginine degradation III (arginine decarboxylase/agmatinase pathway): 1, 1
- D-cycloserine biosynthesis: 1, 1
- L-homophenylalanine biosynthesis: 1, 3
- L-alanine degradation II (to D-lactate): 1, 1
- PWY-8274: 1, 1
- 4-aminobutanoate degradation I: 1, 1
- N-methylpyrrolidone degradation: 1, 1
- 4-hydroxyphenylacetate degradation: 1, 1
- nicotine degradation I (pyridine pathway): 1, 1
- 4-aminobutanoate degradation II: 1, 1
- nicotine degradation II (pyrrolidine pathway): 1, 1
- benzoyl-CoA degradation I (aerobic): 1, 1
- 3-oxoadipate degradation: 1, 1
- 4-methylcatechol degradation (ortho cleavage): 1, 1
- adipate biosynthesis: 1, 1
- adipate degradation: 1, 1
- phenylacetate degradation I (aerobic): 1, 1
- L-cysteine degradation III: 1, 3
- pyrimidine nucleobases salvage I: 1, 3
- glycerol degradation V: 1, 2
- cytidine-5'-diphosphate-glycerol biosynthesis: 1, 8
- pyruvate fermentation to propanoate I: 1, 1
- reductive TCA cycle I: 1, 1
- incomplete reductive TCA cycle: 1, 1
- TCA cycle V (2-oxoglutarate synthase): 1, 1
- TCA cycle VII (acetate-producers): 1, 1
- TCA cycle VI (Helicobacter): 1, 1
- CMP-2-keto-3-deoxy-D-glycero-D-galacto-nononate biosynthesis: 1, 0
- UDP-beta-L-arabinose biosynthesis I (from UDP-alpha-D-xylose): 1, 1
- acinetobactin biosynthesis: 1, 1
- anguibactin biosynthesis: 1, 1
- vanchrobactin biosynthesis: 1, 1
- myxochelin A and B biosynthesis: 1, 1
- methylamine degradation II: 1, 1
- myo-inositol degradation I: 1, 1
- D-arabitol degradation: 1, 1
- xylitol degradation: 1, 1
- D-xylose degradation I: 1, 1
- taurine biosynthesis I: 1, 1
- L-glutamate degradation IX (via 4-aminobutanoate): 1, 1
- D-gluconate degradation: 1, 1
- L-idonate degradation: 1, 1
- sorbitol biosynthesis II: 1, 1
- oxalate degradation VI: 1, 1
- L-lysine biosynthesis V: 1, 2
- mevalonate degradation: 1, 1
- diethylphosphate degradation: 1, 1
- phosphate acquisition: 1, 1
- thiamine diphosphate biosynthesis III (Staphylococcus): 1, 1
- glycerol degradation III: 1, 1
- phenylethylamine degradation I: 1, 1
- phenylethylamine degradation II: 1, 1
- styrene degradation: 1, 1
- phenylethanol degradation: 1, 1
- TYR-DEG-4HPAC: 1, 0
- trehalose degradation III: 1, 1
- catechol degradation to 2-hydroxypentadienoate II: 1, 1
- protocatechuate degradation III (para-cleavage pathway): 1, 1
- 4-amino-3-hydroxybenzoate degradation: 1, 1
- 2,3-dihydroxybenzoate degradation: 1, 1
- phenylmercury acetate degradation: 1, 1
- naphthalene degradation (aerobic): 1, 1
- carbaryl degradation: 1, 1
- L-arginine degradation VIII (arginine oxidase pathway): 1, 1
- L-arginine degradation IX (arginine:pyruvate transaminase pathway): 1, 1
- galactitol degradation: 1, 1
- 4-amino-2-methyl-5-diphosphomethylpyrimidine biosynthesis: 1, 1
- lactose degradation II: 1, 12
- cyclohexanol degradation: 1, 1
- nylon-6 oligomer degradation: 1, 1
- benzoyl-CoA degradation II (anaerobic): 1, 1
- putrescine degradation II: 1, 1
- mupirocin biosynthesis: 1, 1
- bryostatin biosynthesis: 1, 1
- pederin biosynthesis: 1, 1
- PWY-8438: 1, 1
- mycobactin biosynthesis: 1, 1
- S-methyl-5-thio-alpha-D-ribose 1-phosphate degradation II: 1, 1
- S-methyl-5-thio-alpha-D-ribose 1-phosphate degradation III: 1, 1
- photosynthesis light reactions: 1, 1
- NADPH to cytochrome c oxidase via plastocyanin: 1, 1
- acyl carrier protein metabolism: 1, 1
- acyl carrier protein activation: 1, 1
- petrobactin biosynthesis: 1, 1
- alpha-diglucosyldiacylglycerol biosynthesis: 1, 1
- type IV lipoteichoic acid biosynthesis (S. pneumoniae): 1, 1
- L-selenocysteine biosynthesis I (bacteria): 1, 1
- tetrapyrrole biosynthesis I (from glutamate): 1, 1
- beta myrcene degradation: 1, 1
- enterobacterial common antigen biosynthesis: 1, 1
- Escherichia coli serotype O:86 O antigen biosynthesis: 1, 1
- Escherichia coli serotype O:104 O antigen biosynthesis: 1, 1
- Escherichia coli serotype O:9a O antigen biosynthesis: 1, 1
- Escherichia coli serotype O:77/Salmonella enterica serotype O:6,14 O antigen biosynthesis: 1, 1
- Salmonella enterica serotype O:18 O antigen biosynthesis: 1, 1
- Salmonella enterica serotype O:6,7 O antigen biosynthesis: 1, 1
- Escherichia coli serotype O:15 O antigen biosynthesis: 1, 1
- Escherichia coli serotype O:7 O antigen biosynthesis: 1, 1
- Escherichia coli serotype O:8 O antigen biosynthesis: 1, 1
- Escherichia coli serotype O:55/Salmonella enterica serotype O:50 O antigen biosynthesis: 1, 1
- Escherichia coli serotype O:56 O antigen biosynthesis: 1, 1
- Escherichia coli serotype O:107 O antigen biosynthesis: 1, 1
- Escherichia coli serotype O:117 O antigen biosynthesis: 1, 1
- Escherichia coli serotype O:111/Salmonella enterica serotype O:35 O antigen biosynthesis: 1, 1
- Escherichia coli serotype O:128 O antigen biosynthesis: 1, 1
- Escherichia coli serotype O:157/Salmonella enterica serotype O:30 O antigen biosynthesis: 1, 1
- Escherichia coli serotype O:152 O antigen biosynthesis: 1, 1
- Salmonella enterica serotype O:13 O antigen biosynthesis: 1, 1
- Escherichia coli serotype O:127 O antigen biosynthesis: 1, 1
- Shigella boydii serotype 6 O antigen biosynthesis: 1, 1
- Escherichia coli serotype O:169 O antigen biosynthesis: 1, 1
- Escherichia coli serotype O:183/Shigella boydii serotype O:10 O antigen biosynthesis: 1, 1
- Escherichia coli serotype O:21/Salmonella enterica serotype O:38 O antigen biosynthesis: 1, 1
- Salmonella enterica serotype O:39 O antigen biosynthesis: 1, 1
- Escherichia coli serotype O:71/Salmonella enterica serotype O:28ac O antigen biosynthesis: 1, 1
- Escherichia coli serotype O:51/Salmonella enterica serotype O:57 O antigen biosynthesis: 1, 1
- Escherichia coli serotype O:177 O antigen biosynthesis: 1, 1
- Escherichia coli serotype O:9 O antigen biosynthesis: 1, 1
- Escherichia coli serotype O:2 O antigen biosynthesis: 1, 1
- Escherichia coli serotype O:50 O antigen biosynthesis: 1, 1
- Escherichia coli serotype O:149/Shigella boydii serotype O1 O antigen biosynthesis: 1, 1
- Escherichia coli serotype O:52 O antigen biosynthesis: 1, 1
- Escherichia coli serotype O:49 O antigen biosynthesis: 1, 1
- H. pylori 26695 O-antigen biosynthesis: 1, 1
- D-galactarate degradation I: 1, 1
- D-glucarate degradation I: 1, 1
- glycolate and glyoxylate degradation I: 1, 1
- 2-O-alpha-mannosyl-D-glycerate degradation: 1, 1
- pyruvate to cytochrome bo oxidase electron transfer: 1, 1
- pyruvate to cytochrome bd oxidase electron transfer: 1, 1
- malonate decarboxylase activation: 1, 1
- L-arginine degradation VII (arginase 3 pathway): 1, 1
- L-ornithine degradation I (L-proline biosynthesis): 1, 1
- L-proline biosynthesis II (from arginine): 1, 1
- L-malate degradation I: 1, 1
- taurine biosynthesis II: 1, 1
- 4-toluenecarboxylate degradation: 1, 2
- L-carnitine degradation I: 1, 2
- phenazine-1-carboxylate biosynthesis: 1, 1
- validamycin biosynthesis: 1, 1
- L-rhamnose degradation III: 1, 1
- indolmycin biosynthesis: 1, 1
- D-threitol degradation: 1, 1
- L-threitol degradation: 1, 1
- erythritol degradation II: 1, 1
- erythritol degradation I: 1, 1
- D-apionate degradation II (RLP decarboxylase): 1, 1
- D-apionate degradation I (xylose isomerase family decarboxylase): 1, 1
- diazepinomicin biosynthesis: 1, 1
- L-ascorbate biosynthesis VI (engineered pathway): 1, 4
- INULIN-DEGRADATION: 1, 1
- PWY-8431: 1, 0
- D-serine degradation: 1, 0
- L-serine degradation: 1, 0
- L-tryptophan degradation II (via pyruvate): 1, 0
- tetrahydromethanopterin biosynthesis: 1, 1
- (1,4)-beta-D-xylan degradation: 1, 8

Biomass reaction Bacterial Gram-positive biomass reaction: 36.5027 H2O + 0.00443444 TPP + 41.3099 ATP + 0.00443444 NAD + 0.00443444 GSH + 0.00443444 NADP + 0.00443444 CoA + 0.00443444 FAD + 0.131708 L-Methionine + 0.00443444 S-Adenosyl-L-methionine + 0.302882 L-Glutamate + 0.302882 L-Glutamine + 0.0434227 UTP + 0.172124 L-Aspartate + 0.310489 L-Alanine + 0.475006 Glycine + 0.065235 GTP + 0.37563 L-Lysine + 0.172124 L-Asparagine + 0.00443444 Riboflavin + 0.224427 L-Arginine + 0.0401912 CTP + 0.25153 L-Serine + 0.063239 L-Tryptophan + 0.204457 L-Phenylalanine + 0.128855 L-Tyrosine + 0.216819 L-Threonine + 0.0660919 L-Cysteine + 0.00443444 Tetrahydrofolate + 0.00443444 10-Formyltetrahydrofolate + 0.403208 L-Leucine + 0.0142772 dATP + 0.357086 L-Valine + 0.0277901 dGTP + 0.0142772 TTP + 0.313818 L-Isoleucine + 0.0277901 dCTP + 0.00189232 Bactoprenyl diphosphate + 0.00443444 Heme + 0.00729445 Mn2+ + 0.00729445 Zn2+ + 0.00729445 Sulfate + 0.00443444 Putrescine + 0.0950963 L-Histidine + 0.00729445 Co2+ + 0.00443444 Spermidine + 0.00729445 fe3 + 0.186864 L-Proline + 0.00443444 ACP + 0.00729445 Ca2+ + 0.00729445 Cu2+ + 0.00729445 Fe2+ + 0.00729445 K+ + 0.00443444 Menaquinone 8 + 0.00729445 Mg + 0.00729445 Cl- + 0.00443444 5-Methyltetrahydrofolate + 0.00443444 Pyridoxal phosphate + 0.00443444 2-Demethylmenaquinone 8 + 0.00443444 Calomide + 0.00443444 Siroheme + 0.00868943 Phosphatidylglycerol dioctadecanoyl + 0.00868943 Stearoylcardiolipin (B. subtilis) + 0.00868943 Diisoheptadecanoylphosphatidylglycerol + 0.00868943 Isoheptadecanoylcardiolipin (B. subtilis) + 0.00868943 Dianteisoheptadecanoylphosphatidylglycerol + 0.00868943 Anteisoheptadecanoylcardiolipin (B. subtilis) + 0.00868943 phosphatidylethanolamine dioctadecanoyl + 0.00868943 Dianteisoheptadecanoylphosphatidylethanolamine + 0.00868943 Diisoheptadecanoylphosphatidylethanolamine + 0.00189232 tcam + 0.00189232 Peptidoglycan polymer (n subunits) + 0.00189232 glycerol teichoic acid (n=45), linked, unsubstituted + 0.00189232 glycerol teichoic acid (n=45), linked, D-ala substituted + 0.00189232 glycerol teichoic acid (n=45), linked, glucose substituted + 0.00189232 Stearoyllipoteichoic acid (n=24), linked, unsubstituted + 0.00189232 Isoheptadecanoyllipoteichoic acid (n=24), linked, unsubstituted + 0.00189232 Anteisoheptadecanoyllipoteichoic acid (n=24), linked, unsubstituted + 0.00189232 Stearoyllipoteichoic acid (n=24), linked, glucose substituted + 0.00189232 Isoheptadecanoyllipoteichoic acid (n=24), linked, glucose substituted + 0.00189232 Anteisoheptadecanoyllipoteichoic acid (n=24), linked, glucose substituted + 0.00189232 Stearoyllipoteichoic acid (n=24), linked, N-acetyl-D-glucosamine + 0.00189232 Isoheptadecanoyllipoteichoic acid (n=24), linked, N-acetyl-D-glucosamine + 0.00189232 Anteisoheptadecanoyllipoteichoic acid (n=24), linked, N-acetyl-D-glucosamine + 0.00189232 Stearoyllipoteichoic acid (n=24), linked, D-alanine substituted + 0.00189232 Isoheptadecanoyllipoteichoic acid (n=24), linked, D-alanine substituted + 0.00189232 Anteisoheptadecanoyllipoteichoic acid (n=24), linked, D-alanine substituted => 0.285899 PPi + 41.2497 Phosphate + 41.257 H+ + 41.257 ADP + 0.00443444 apo-ACP + 0.00443444 Dimethylbenzimidazole + 0.00443444 Cobinamide + 0.00756929 Peptidoglycan polymer (n-1 subunits) + Biomass